A KEGG organism pathway
Organism: Baekduia sp. Peel2402
Projected from a reference pathway through KEGG orthologs, so not all of it need apply to this organism.
Only part of this genome's gene assignments is listed here.

Reactions
  Acetyl-[acyl-carrier protein] + Malonyl-[acyl-carrier protein] => Acetoacetyl-[acp]. Acetyl-[acyl-carrier protein] + Malonyl-[acyl-carrier protein] <=> Acetoacetyl-[acp] + CO2 + Acyl-carrier protein (R04355, EC 2.3.1.179). Catalysed by 3-oxoacyl-[acyl-carrier-protein] synthase II: ACT01A_12465.
  Butyryl-[acp] + Malonyl-[acyl-carrier protein] => 3-Oxohexanoyl-[acp]. Butyryl-[acp] + Malonyl-[acyl-carrier protein] <=> 3-Oxohexanoyl-[acp] + CO2 + Acyl-carrier protein (R04952, EC 2.3.1.179). Catalysed by 3-oxoacyl-[acyl-carrier-protein] synthase II: ACT01A_12465.
  Hexanoyl-[acp] + Malonyl-[acyl-carrier protein] => 3-Oxooctanoyl-[acp]. Hexanoyl-[acp] + Malonyl-[acyl-carrier protein] <=> 3-Oxooctanoyl-[acp] + CO2 + Acyl-carrier protein (R04957, EC 2.3.1.179). Catalysed by 3-oxoacyl-[acyl-carrier-protein] synthase II: ACT01A_12465.
  Octanoyl-[acp] + Malonyl-[acyl-carrier protein] => 3-Oxodecanoyl-[acp]. Octanoyl-[acp] + Malonyl-[acyl-carrier protein] <=> 3-Oxodecanoyl-[acp] + CO2 + Acyl-carrier protein (R04960, EC 2.3.1.179). Catalysed by 3-oxoacyl-[acyl-carrier-protein] synthase II: ACT01A_12465.
  Decanoyl-[acp] + Malonyl-[acyl-carrier protein] => 3-Oxododecanoyl-[acp]. Decanoyl-[acp] + Malonyl-[acyl-carrier protein] <=> 3-Oxododecanoyl-[acp] + CO2 + Acyl-carrier protein (R04963, EC 2.3.1.179). Catalysed by 3-oxoacyl-[acyl-carrier-protein] synthase II: ACT01A_12465.
  Dodecanoyl-[acyl-carrier protein] + Malonyl-[acyl-carrier protein] => 3-Oxotetradecanoyl-[acp]. Dodecanoyl-[acyl-carrier protein] + Malonyl-[acyl-carrier protein] <=> 3-Oxotetradecanoyl-[acp] + CO2 + Acyl-carrier protein (R04726, EC 2.3.1.179). Catalysed by 3-oxoacyl-[acyl-carrier-protein] synthase II: ACT01A_12465.
  Tetradecanoyl-[acp] + Malonyl-[acyl-carrier protein] => 3-Oxohexadecanoyl-[acp]. Tetradecanoyl-[acp] + Malonyl-[acyl-carrier protein] <=> 3-Oxohexadecanoyl-[acp] + CO2 + Acyl-carrier protein (R04968, EC 2.3.1.179). Catalysed by 3-oxoacyl-[acyl-carrier-protein] synthase II: ACT01A_12465.
  Hexadecanoyl-[acp] => 3-Oxostearoyl-[acp]. Hexadecanoyl-[acp] + Malonyl-[acyl-carrier protein] <=> 3-Oxostearoyl-[acp] + Acyl-carrier protein + CO2 (R07762, EC 2.3.1.179). Catalysed by 3-oxoacyl-[acyl-carrier-protein] synthase II: ACT01A_12465.

Name of this pathway: Fatty acid metabolism - Baekduia sp. Peel2402
KEGG pathway baek01212
Class: Pathway map
